Lipoic acid metabolism in Caldisphaera lagunensis (strain DSM 15908 / JCM 11604 / IC-154)
Subsystem of Path2Models BMID000000142133, a genome-scale metabolic model of Caldisphaera lagunensis (strain DSM 15908 / JCM 11604 / IC-154). It holds 2 reactions and 1 gene.
The model assigns no subsystems; reactions are grouped by the KEGG pathway of their KEGG reaction, so a group may be only a fragment of its pathway. Arrows are two-way because the pipeline did not curate directions.

1. R07771, EC 2.7.7.63
   AMP + a [lipoyl-carrier protein] N6-lipoyl-L-lysine <-> lipoyl-AMP(1-) + apoprotein  (intracellular)
   Genes: CALAG_RS04920

2. ATP:lipoate adenylyltransferase, EC 2.7.7.63
   H(+) + lipoate + ATP <-> diphosphate(3-) + lipoyl-AMP(1-)  (intracellular)
   Genes: CALAG_RS04920